Aminosugar metabolism in Escherichia coli 0 1288
Subsystem of AGORA2 Escherichia coli 0 1288, a genome-scale metabolic model of Escherichia coli 0 1288, version 2.01. It holds 17 reactions and 29 genes.

reaction | equation | compartment | EC | gene rule | PMID
ACNML: N-Acetylneuraminate lyase | N-acetylneuraminate → N-acetyl-D-mannosamine + Pyruvate | cytosol | 4.1.3.3 | (BC06_RS06445 or WP_000224714.1) or (WP_000224714.1 or BC06_RS06445) | -
AMANK: N-Acetyl-D-Mannosamine Kinase | N-acetyl-D-mannosamine + ATP → N-acetyl-D-mannosamine 6-phosphate(2-) + ADP + H+ | cytosol | 2.7.1.60 | WP_000209021.1 or BC06_RS06460 | -
AMANAPEr: N-acetylmannosamine 6-phosphate epimerase | N-acetyl-D-mannosamine 6-phosphate(2-) ⇌ N-acetyl-D-glucosamine 6-phosphate(2-) | cytosol | 5.1.3.9 | BC06_RS06455 | -
ACGAMPM: Phosphoacetylglucosamine Mutase | N-acetyl-D-glucosamine 6-phosphate(2-) ⇌ N-Acetyl-D-glucosamine 1-phosphate | cytosol | 5.4.2.3 | WP_000090596.1 or BC06_RS00345 or WP_000816471.1 | -
UAGDP: UDP-N-Acetylglucosamine Diphosphorylase | N-Acetyl-D-glucosamine 1-phosphate + H+ + UTP → Diphosphate + UDP-N-acetyl-alpha-D-glucosamine(2-) | cytosol | 2.7.7.23 | 1005442.3.4072_5_4.peg | -
UAG2E: UDP-N-acetylglucosamine 2-epimerase | UDP-N-acetyl-alpha-D-glucosamine(2-) ⇌ UDP-N-acetyl-D-mannosamine | cytosol | 5.1.3.14 | BC06_RS03265 | -
UACMAMO: UDP-N-acetyl-D-mannosamine oxidoreductase | H2O + 2 NAD+ + UDP-N-acetyl-D-mannosamine → 3 H+ + 2 NADH + UDP-N-acetyl-D-mannosaminouronate | cytosol | 1.1.1.336 | BC06_RS03260 or WP_000006621.1 | -
UAG2EMA: UDP-N-acetyl-D-glucosamine 2-epimerase (Hydrolysis) | H2O + UDP-N-acetyl-alpha-D-glucosamine(2-) ⇌ N-acetyl-D-mannosamine + H+ + UDP | cytosol | 3.2.1.183, 5.1.3.14, 5.1.3.7 | BC06_RS03265 | -
UAG4E: UDP-N-Acetylglucosamine 4-Epimerase | UDP-N-acetyl-alpha-D-glucosamine(2-) ⇌ UDP-N-acetyl-D-galactosamine(2-) | cytosol | 5.1.3.7 | BC06_RS10565 or (BC06_RS10565 or BC06_RS13025 or WP_001265438.1) | -
UAGAAT: UDP-N-acetylglucosamine acyltransferase | (R)-3-Hydroxytetradecanoyl-[acyl-carrier protein] + UDP-N-acetyl-alpha-D-glucosamine(2-) ⇌ acyl carrier protein + UDP-3-O-(3-hydroxytetradecanoyl)-N-acetylglucosamine | cytosol | 2.3.1.129 | WP_000565964.1 or BC06_RS21435 | -
UAGCVT_r: UDP-N-acetylglucosamine 1-carboxyvinyltransferase (EC 2.5.1.7) | Phosphoenolpyruvate + UDP-N-acetyl-alpha-D-glucosamine(2-) ⇌ phosphate + UDP-N-acetyl-3-O-(1-carboxyvinyl)-D-glucosamine | cytosol | 2.5.1.7 | WP_000357259.1 or BC06_RS06585 | -
AGDC: N-Acetylglucosamine-6-Phosphate Deacetylase | N-acetyl-D-glucosamine 6-phosphate(2-) + H2O → Acetate + D-Glucosamine 6-phosphate | cytosol | 3.5.1.25 | WP_000271168.1 or BC06_RS19070 or WP_001349995.1 | -
G6PDA: Glucosamine-6-Phosphate Deaminase | D-Glucosamine 6-phosphate + H2O → D-Fructose 6-phosphate + Ammonium | cytosol | 3.5.99.6 | BC06_RS19065 or WP_000766900.1 or WP_001237072.1 | -
GF6PTA: Glutamine-Fructose-6-Phosphate Transaminase | D-Fructose 6-phosphate + L-glutamine → D-Glucosamine 6-phosphate + L-glutamate | cytosol | 2.6.1.16 | 1005442.3.4071.peg | -
AHEXASE3: Hexosaminidase | N,N-diacetylchitobiose + H2O ⇌ 2 N-acetyl-D-glucosamine | cytosol | 3.2.1.52 | WP_000529331.1 | -
G4E: UDPglucosamine 4-epimerase | UDP-glucosamine ⇌ UDP-galactosamine | cytosol | - | WP_001265438.1 or BC06_RS13025 or BC06_RS10565 | -
HEX10: Hexokinase (D-Glucosamine:ATP) | ATP + D-Glucosamine → ADP + D-Glucosamine 6-phosphate + H+ | cytosol | 2.7.1.1, 2.7.1.8 | BC06_RS11675 or WP_001208162.1 | -

Genes: WP_000090596.1, BC06_RS00345, WP_000816471.1, BC06_RS06445, WP_000224714.1, WP_000271168.1, BC06_RS19070, WP_001349995.1, WP_000529331.1, BC06_RS06455, WP_000209021.1, BC06_RS06460, WP_001265438.1, BC06_RS13025, BC06_RS10565, BC06_RS19065, WP_000766900.1, WP_001237072.1, 1005442.3.4071.peg, BC06_RS11675, WP_001208162.1, BC06_RS03260, WP_000006621.1, BC06_RS03265, WP_000565964.1, BC06_RS21435, WP_000357259.1, BC06_RS06585, 1005442.3.4072_5_4.peg